# Lysine biosynthesis - Staphylococcus aureus subsp. aureus USA300_TCH1516 (CA-MRSA)
KEGG pathway sax00300
Organism: Staphylococcus aureus subsp. aureus USA300_TCH1516 (CA-MRSA) (Prokaryotes > Bacteria > Bacilli > Staphylococcus)
Genes are placed on KEGG's reference pathway by orthology. The organism may not use every step.
Class: Metabolism > Amino acid metabolism

[Lysine biosynthesis, acetyl-DAP pathway, aspartate => lysine (module M00525, partly present)]
Step 1: L-Aspartate => 4-Phospho-L-aspartate. ATP + L-Aspartate <=> ADP + 4-Phospho-L-aspartate (R00480, EC 2.7.2.4). Catalysed by aspartate kinase: lysC1 (USA300HOU_1271), lysC2 (USA300HOU_1328).
Step 2: 4-Phospho-L-aspartate => L-Aspartate 4-semialdehyde. L-Aspartate 4-semialdehyde + Orthophosphate + NADP+ <=> 4-Phospho-L-aspartate + NADPH + H+ (R02291, EC 1.2.1.11). Catalysed by aspartate-semialdehyde dehydrogenase: asd (USA300HOU_1329).
Step 3: L-Aspartate 4-semialdehyde => (2S,4S)-4-Hydroxy-2,3,4,5-tetrahydrodipicolinate. L-Aspartate 4-semialdehyde + Pyruvate <=> (2S,4S)-4-Hydroxy-2,3,4,5-tetrahydrodipicolinate + H2O (R10147, EC 4.3.3.7). Catalysed by 4-hydroxy-tetrahydrodipicolinate synthase: dapA (USA300HOU_1330).
Step 4: (2S,4S)-4-Hydroxy-2,3,4,5-tetrahydrodipicolinate => 2,3,4,5-Tetrahydrodipicolinate. 2,3,4,5-Tetrahydrodipicolinate + NAD+ + H2O <=> (2S,4S)-4-Hydroxy-2,3,4,5-tetrahydrodipicolinate + NADH + H+ (R04198, EC 1.17.1.8). Catalysed by 4-hydroxy-tetrahydrodipicolinate reductase: dapB (USA300HOU_1331). Alternatively: 2,3,4,5-Tetrahydrodipicolinate + NADP+ + H2O <=> (2S,4S)-4-Hydroxy-2,3,4,5-tetrahydrodipicolinate + NADPH + H+ (R04199, EC 1.17.1.8). Catalysed by 4-hydroxy-tetrahydrodipicolinate reductase: dapB.
Step 5: 2,3,4,5-Tetrahydrodipicolinate => N-Acetyl-L-2-amino-6-oxopimelate. 2,3,4,5-Tetrahydrodipicolinate + Acetyl-CoA + H2O <=> N-Acetyl-L-2-amino-6-oxopimelate + CoA (R04364, EC 2.3.1.89). Catalysed by tetrahydrodipicolinate N-acetyltransferase: dapD (USA300HOU_1332).
Step 6: N-Acetyl-L-2-amino-6-oxopimelate => N6-Acetyl-LL-2,6-diaminoheptanedioate. Reaction R04467. No gene is listed for this step.
Step 7: N6-Acetyl-LL-2,6-diaminoheptanedioate <=> LL-2,6-Diaminoheptanedioate. Reaction R02733. No gene is listed for this step.
Step 8: LL-2,6-Diaminoheptanedioate <=> meso-2,6-Diaminoheptanedioate. Reaction R02735. No gene is listed for this step.
Step 9: meso-2,6-Diaminoheptanedioate => L-Lysine. meso-2,6-Diaminoheptanedioate <=> L-Lysine + CO2 (R00451, EC 4.1.1.20). Catalysed by diaminopimelate decarboxylase: lysA2 (USA300HOU_1335).

[Further reactions]
  N-Succinyl-LL-2,6-diaminoheptanedioate => LL-2,6-Diaminoheptanedioate. N-Succinyl-LL-2,6-diaminoheptanedioate + H2O <=> Succinate + LL-2,6-Diaminoheptanedioate (R02734, EC 3.5.1.18). Catalysed by succinyl-diaminopimelate desuccinylase: USA300HOU_1742, USA300HOU_2014.
  UDP-N-acetylmuramoyl-L-alanyl-gamma-D-glutamyl-meso-2,6-diaminopimelate => UDP-N-acetylmuramoyl-L-alanyl-D-glutamyl-6-carboxy-L-lysyl-D-alanyl-D-alanine. ATP + UDP-N-acetylmuramoyl-L-alanyl-gamma-D-glutamyl-meso-2,6-diaminopimelate + D-Alanyl-D-alanine <=> ADP + Orthophosphate + UDP-N-acetylmuramoyl-L-alanyl-D-glutamyl-6-carboxy-L-lysyl-D-alanyl-D-alanine (R04617, EC 6.3.2.10). Catalysed by UDP-N-acetylmuramoyl-tripeptide--D-alanyl-D-alanine ligase: murF (USA300HOU_2077).
  L-Homoserine <=> L-Aspartate 4-semialdehyde. L-Homoserine + NAD+ <=> L-Aspartate 4-semialdehyde + NADH + H+ (R01773, EC 1.1.1.3). Catalysed by homoserine dehydrogenase: thrA (USA300HOU_1273).
  L-Homoserine <=> L-Aspartate 4-semialdehyde. L-Homoserine + NADP+ <=> L-Aspartate 4-semialdehyde + NADPH + H+ (R01775, EC 1.1.1.3). Catalysed by homoserine dehydrogenase: thrA.
